Geraniol degradation in Vibrio mimicus MB451
Subsystem of 675806.3 (emmamglass/ProbioticsAndWomensHealth), a genome-scale metabolic model of Vibrio mimicus MB451. It holds 4 reactions and 4 genes.
The model file names no subsystems; reactions are grouped by the subsystem or pathway that their identifiers have in BiGG, VMH, KEGG or MetaCyc, so a group may be only a fragment of its pathway.
Identifiers like vmi:AL543_09430 are KEGG genes, often of other species, which seem to stand in for this genome's matching genes.

1. 3-hydroxy-5-methylhex-4-enoyl-CoA hydro-lyase (rxn07882_c), EC 4.2.1.-, 4.2.1.17
   (2E)-5-Methylhexa-2,4-dienoyl-CoA + H2O <-> 3-Hydroxy-5-methylhex-4-enoyl-CoA  (cytosol)
   Genes: vmi:AL543_09430 or vmi:AL543_14355

2. 3-hydroxy-5-methylhex-4-enoyl-CoA:NAD+ oxidoreductase (rxn07883_c), EC 1.1.1.35
   3-Hydroxy-5-methylhex-4-enoyl-CoA + NAD <-> 5-Methyl-3-oxo-4-hexenoyl-CoA + NADH + H+  (cytosol)
   Genes: vmi:AL543_09430 or vmi:AL543_14355

3. 3-methylcrotonyl-CoA:acetyl-CoA C-acyltransferase (rxn07884_c), EC 2.3.1.-, 2.3.1.16
   CoA + 5-Methyl-3-oxo-4-hexenoyl-CoA <-> Acetyl-CoA + Dimethylacryloyl-CoA  (cytosol)
   Genes: vmi:AL543_14350 or vmi:AL543_09435

4. 7-methyl-3-oxo-6-octenoyl-CoA:acetyl-CoA C-acyltransferase (rxn07880_c), EC 2.3.1.-, 2.3.1.16
   7-Methyl-3-oxo-6-octenoyl-CoA + CoA <-> 5-Methylhex-4-enoyl-CoA + Acetyl-CoA  (cytosol)
   Genes: vmi:AL543_14350 or vmi:AL543_09435

Genes: vmi:AL543_09430, vmi:AL543_14355, vmi:AL543_14350, vmi:AL543_09435